One subsystem of Acinetobacter_baumannii_ATCC_17978_SEED_model (yw595/SEED), a genome-scale metabolic model of Acinetobacter baumannii ATCC 17978: 6 reactions and 10 genes.

1. L-1-Pyrroline-5-carboxylate:NAD+ oxidoreductase, EC 1.5.1.12
   2 H2O + NAD + 1-Pyrroline-5-carboxylate ⇌ NADH + L-Glutamate + H+  (cytosol)
   Genes: peg.1584

2. N2-succinyl-L-ornithine:2-oxoglutarate 5-aminotransferase, EC 2.6.1.81
   2-Oxoglutarate + N2-Succinyl-L-ornithine ⇌ L-Glutamate + N-Succinyl-L-glutamate 5-semialdehyde  (cytosol)
   Genes: (peg.1119 and peg.1120) or (peg.3240 and peg.3241)

3. N-succinyl-L-glutamate amidohydrolase, EC 3.5.1.96
   H2O + N-Succinyl-L-glutamate ⇌ L-Glutamate + Succinate  (cytosol)
   Genes: peg.3236

4. N-succinyl-L-glutamate 5-semialdehyde:NAD+ oxidoreductase, EC 1.2.1.71
   H2O + NAD + N-Succinyl-L-glutamate 5-semialdehyde ⇌ NADH + 2 H+ + N-Succinyl-L-glutamate  (cytosol)
   Genes: peg.3238

5. succinyl-CoA:L-arginine N2-succinyltransferase, EC 2.3.1.109
   L-Arginine + Succinyl-CoA → CoA + H+ + N2-Succinyl-L-arginine  (cytosol)
   Genes: (peg.1121) or (peg.3239)

6. N2-succinyl-L-arginine iminohydrolase (decarboxylating), EC 3.5.3.23
   2 H2O + 2 H+ + N2-Succinyl-L-arginine → CO2 + 2 NH3 + N2-Succinyl-L-ornithine  (cytosol)
   Genes: peg.3237

Genes: peg.3238, peg.1584, peg.1119, peg.1120, peg.3240, peg.3241, peg.1121, peg.3239, peg.3236, peg.3237

Subsystem: Arginine and Ornithine Degradation